Proteus mirabilis ATCC 35198 (AlGepe/BioDataAnalysis): Histidine metabolism
Organism: Proteus penneri ATCC 35198
14 reactions and 13 genes.

1. ATP phosphoribosyltransferase, EC 2.4.2.17
   ATP + 5-Phospho-alpha-D-ribose 1-diphosphate => Diphosphate + 1-(5-Phosphoribosyl)-ATP  (cytosol)
   Genes: g.1703.peg.3970

2. phosphoribosyl-ATP pyrophosphatase, EC 3.6.1.31
   H2O + 1-(5-Phosphoribosyl)-ATP => H+ + Diphosphate + 1-(5-Phosphoribosyl)-AMP  (cytosol)
   Genes: g.1703.peg.3201 and g.1703.peg.3201

3. phosphoribosyl-AMP cyclohydrolase, EC 3.5.4.19
   H2O + 1-(5-Phosphoribosyl)-AMP => 1-(5-Phosphoribosyl)-5-[(5-phosphoribosylamino)methylideneamino]imidazole-4-carboxamide  (cytosol)
   Genes: g.1703.peg.3201 and g.1703.peg.3201

4. 1-(5-phosphoribosyl)-5-[(5-phosphoribosylamino)methylideneamino)imidazole-4-carboxamide isomerase, EC 5.3.1.16
   1-(5-Phosphoribosyl)-5-[(5-phosphoribosylamino)methylideneamino]imidazole-4-carboxamide <=> 5-[(5-phospho-1-deoxyribulos-1-ylamino)methylideneamino]-1-(5-phosphoribosyl)imidazole-4-carboxamide  (cytosol)
   Genes: g.1703.peg.3842

5. Imidazole-glycerol-3-phosphate synthase, EC 2.4.2.-
   L-glutamine + 5-[(5-phospho-1-deoxyribulos-1-ylamino)methylideneamino]-1-(5-phosphoribosyl)imidazole-4-carboxamide => H+ + L-glutamate(1-) + 5-Amino-1-(5-Phospho-D-ribosyl)imidazole-4-carboxamide + D-erythro-1-(Imidazol-4-yl)glycerol 3-phosphate  (cytosol)
   Genes: g.1703.peg.3999 and g.1703.peg.3744

6. imidazoleglycerol-phosphate dehydratase, EC 4.2.1.19
   D-erythro-1-(Imidazol-4-yl)glycerol 3-phosphate => H2O + 3-(Imidazol-4-yl)-2-oxopropyl phosphate  (cytosol)
   Genes: g.1703.peg.3290

7. Histidinol-phosphate aminotransferase (EC 2.6.1.9)
   2-Oxoglutarate + L-Histidinol phosphate <=> L-glutamate(1-) + 3-(Imidazol-4-yl)-2-oxopropyl phosphate  (cytosol)
   Genes: unknown gene and g.1703.peg.3867

8. formimidoylglutamase, EC 3.5.3.8
   H+ + H2O + N-Formimidoyl-L-glutamate => L-glutamate(1-) + Formamide  (cytosol)
   Genes: g.1703.peg.977

9. histidinol-phosphatase, EC 3.1.3.15
   H2O + L-Histidinol phosphate => phosphate + L-Histidinol  (cytosol)
   Genes: g.1703.peg.3290

10. histidinol dehydrogenase, EC 1.1.1.23
   2 NAD+ + H2O + L-Histidinol => 3 H+ + 2 NADH + L-histidine  (cytosol)
   Genes: g.1703.peg.3630

11. histidine decarboxylase, EC 4.1.1.28
   H+ + L-histidine => CO2 + histamium  (cytosol)
   Genes: g.1703.peg.536 or g.1703.peg.865

12. L-histidinol:NAD+ oxidoreductase
   NAD+ + L-Histidinol <=> H+ + NADH + L-Histidinal  (cytosol)
   Genes: g.1703.peg.3630 or g.1703.peg.3630

13. L-histidinal:NAD+ oxidoreductase
   NAD+ + H2O + L-Histidinal => 2 H+ + NADH + L-histidine  (cytosol)
   Genes: g.1703.peg.3630 or g.1703.peg.3630

14. Imidazole acetaldeyde dehydrogenase, EC 1.2.1.3
   NAD+ + H2O + imidazole-4-acetaldehyde => 2 H+ + NADH + imidazol-4-ylacetate  (cytosol)
   Genes: g.1703.peg.4312 or g.1703.peg.4196

Genes: g.1703.peg.3970, g.1703.peg.977, g.1703.peg.536, g.1703.peg.865, g.1703.peg.3630, g.1703.peg.3290, g.1703.peg.3867, g.1703.peg.3999, g.1703.peg.3744, g.1703.peg.4312, g.1703.peg.4196, g.1703.peg.3201, g.1703.peg.3842